Transport, extracellular in an organism or community that the file does not name
Subsystem of Oleispira_sp_MAG_01_testmultiplegenomes (TheMEMOLab/SalmonMicrobialGenomeAtlas_SMGA), a genome-scale metabolic model of an organism or community that the file does not name. It holds 85 reactions and 45 genes.

reaction | equation | compartment | EC | gene rule | PMID
adenine transport in via proton symport, reversible | Adenine [extracellular space] + H+ [extracellular space] <=> Adenine [cytosol] + H+ [cytosol] | several | - | Oleispira_sp._MAG_01__testmultiplegenomes.RAST.CDS.829 | -
Adenosylcobalamin transport via ABC system | Adenosylcobalamin [extracellular space] + ATP [cytosol] + H2O [cytosol] => Adenosylcobalamin [cytosol] + ADP [cytosol] + H+ [cytosol] + phosphate [cytosol] | several | - | Oleispira_sp._MAG_01__testmultiplegenomes.RAST.CDS.3358 | -
L-alanyl-L-aspartate transport via ABC system | L-alanyl-L-aspartate [extracellular space] + ATP [cytosol] + H2O [cytosol] => ADP [cytosol] + L-alanyl-L-aspartate [cytosol] + H+ [cytosol] + phosphate [cytosol] | several | - | Oleispira_sp._MAG_01__testmultiplegenomes.RAST.CDS.100 | -
L-alanyl-L-glutamine transport via ABC system | L-alanyl-L-glutamine [extracellular space] + ATP [cytosol] + H2O [cytosol] => ADP [cytosol] + L-alanyl-L-glutamine [cytosol] + H+ [cytosol] + phosphate [cytosol] | several | - | Oleispira_sp._MAG_01__testmultiplegenomes.RAST.CDS.100 | -
L-alanyl-L-glutamate transport via ABC system | L-alanyl-L-glutamate [extracellular space] + ATP [cytosol] + H2O [cytosol] => ADP [cytosol] + L-alanyl-L-glutamate [cytosol] + H+ [cytosol] + phosphate [cytosol] | several | - | Oleispira_sp._MAG_01__testmultiplegenomes.RAST.CDS.100 | -
L-alanylglycine transport via ABC system | L-alanylglycine [extracellular space] + ATP [cytosol] + H2O [cytosol] => ADP [cytosol] + L-alanylglycine [cytosol] + H+ [cytosol] + phosphate [cytosol] | several | - | Oleispira_sp._MAG_01__testmultiplegenomes.RAST.CDS.100 | -
L-alanyl-L-histidine transport via ABC system | L-alanyl-L-histidine [extracellular space] + ATP [cytosol] + H2O [cytosol] => ADP [cytosol] + L-alanyl-L-histidine [cytosol] + H+ [cytosol] + phosphate [cytosol] | several | - | Oleispira_sp._MAG_01__testmultiplegenomes.RAST.CDS.100 | -
L-alanyl-L-leucine transport via ABC system | L-alanyl-L-leucine [extracellular space] + ATP [cytosol] + H2O [cytosol] => ADP [cytosol] + L-alanyl-L-leucine [cytosol] + H+ [cytosol] + phosphate [cytosol] | several | - | Oleispira_sp._MAG_01__testmultiplegenomes.RAST.CDS.100 | -
L-alanyl-L-threonine transport via ABC system | L-alanyl-L-threonine [extracellular space] + ATP [cytosol] + H2O [cytosol] => ADP [cytosol] + L-alanyl-L-threonine [cytosol] + H+ [cytosol] + phosphate [cytosol] | several | - | Oleispira_sp._MAG_01__testmultiplegenomes.RAST.CDS.100 | -
L-asparagine reversible transport via proton symport | L-asparagine [extracellular space] + H+ [extracellular space] <=> L-asparagine [cytosol] + H+ [cytosol] | several | - | - | -
L-aspartate reversible transport via proton symport | L-aspartate [extracellular space] + H+ [extracellular space] <=> L-aspartate [cytosol] + H+ [cytosol] | several | - | Oleispira_sp._MAG_01__testmultiplegenomes.RAST.CDS.560 | -
Biotin Reversible Transport via Proton Symport | Biotin [extracellular space] + H+ [extracellular space] <=> Biotin [cytosol] + H+ [cytosol] | several | - | - | -
Calcium transport via proton antiport, irreversible | calcium(2+) [extracellular space] + H+ [cytosol] => calcium(2+) [cytosol] + H+ [extracellular space] | several | - | Oleispira_sp._MAG_01__testmultiplegenomes.RAST.CDS.2464 | -
Cob(1)alamin transport via ABC system | ATP [cytosol] + Cob(I)alamin [extracellular space] + H2O [cytosol] => ADP [cytosol] + Cob(I)alamin [cytosol] + H+ [cytosol] + phosphate [cytosol] | several | 3.6.3.33 | Oleispira_sp._MAG_01__testmultiplegenomes.RAST.CDS.3358 | -
L-cysteinylglycine transport via ABC system | ATP [cytosol] + L-cysteinylglycine [extracellular space] + H2O [cytosol] => ADP [cytosol] + L-cysteinylglycine [cytosol] + H+ [cytosol] + phosphate [cytosol] | several | - | Oleispira_sp._MAG_01__testmultiplegenomes.RAST.CDS.100 | -
choline transport via proton symport, reversible | Choline [extracellular space] + H+ [extracellular space] <=> Choline [cytosol] + H+ [cytosol] | several | - | Oleispira_sp._MAG_01__testmultiplegenomes.RAST.CDS.434 or Oleispira_sp._MAG_01__testmultiplegenomes.RAST.CDS.2528 | -
Chloride/proton antiport | 2 Chloride [extracellular space] + H+ [cytosol] <=> 2 Chloride [cytosol] + H+ [extracellular space] | several | - | - | -
CO2 Transporter via Diffusion | CO2 [extracellular space] <=> CO2 [cytosol] | several | - | - | -
cobalt transport in/out via permease (no H+) | Co2+ [cytosol] <=> Co2+ [extracellular space] | several | - | Oleispira_sp._MAG_01__testmultiplegenomes.RAST.CDS.717 | -
Cytidine Transport in via Proton Symport, Reversible | Cytidine [extracellular space] + H+ [extracellular space] <=> Cytidine [cytosol] + H+ [cytosol] | several | - | Oleispira_sp._MAG_01__testmultiplegenomes.RAST.CDS.829 | -
deoxyadenosine transport in via proton symport reversible | 2-deoxyadenosine [extracellular space] + H+ [extracellular space] <=> 2-deoxyadenosine [cytosol] + H+ [cytosol] | several | - | Oleispira_sp._MAG_01__testmultiplegenomes.RAST.CDS.829 | -
Ethanolamine transport in via proton symport | Ethanolamine [extracellular space] + H+ [extracellular space] => Ethanolamine [cytosol] + H+ [cytosol] | several | - | Oleispira_sp._MAG_01__testmultiplegenomes.RAST.CDS.1652 | -
Transport of Iron (Fe2+) | Fe2+ [extracellular space] => Fe2+ [cytosol] | several | - | Oleispira_sp._MAG_01__testmultiplegenomes.RAST.CDS.590 | -
fumarate reversible transport via symport | Fumarate [extracellular space] + H+ [extracellular space] <=> Fumarate [cytosol] + H+ [cytosol] | several | - | Oleispira_sp._MAG_01__testmultiplegenomes.RAST.CDS.2287 | -
Glycoaldehydye reversible transport | glycolaldehyde [extracellular space] <=> glycolaldehyde [cytosol] | several | - | - | -
D-glucose transport via PEP:Pyr PTS | D-glucose [extracellular space] + Phosphoenolpyruvate [cytosol] => D-Glucose 6-phosphate [cytosol] + Pyruvate [cytosol] | several | - | Oleispira_sp._MAG_01__testmultiplegenomes.RAST.CDS.2455 | -
L-glutamate transport via proton symport, reversible | L-glutamate [extracellular space] + H+ [extracellular space] <=> L-glutamate [cytosol] + H+ [cytosol] | several | - | Oleispira_sp._MAG_01__testmultiplegenomes.RAST.CDS.560 | -
Glycyl-L-asparagine transport via ABC system | ATP [cytosol] + Glycyl-L-asparagine [extracellular space] + H2O [cytosol] => ADP [cytosol] + Glycyl-L-asparagine [cytosol] + H+ [cytosol] + phosphate [cytosol] | several | - | Oleispira_sp._MAG_01__testmultiplegenomes.RAST.CDS.100 | -
Glycyl-L-aspartate transport via ABC system | ATP [cytosol] + Glycyl-L-aspartate [extracellular space] + H2O [cytosol] => ADP [cytosol] + Glycyl-L-aspartate [cytosol] + H+ [cytosol] + phosphate [cytosol] | several | - | Oleispira_sp._MAG_01__testmultiplegenomes.RAST.CDS.100 | -
Gly-Cys ABC transporter | ATP [cytosol] + Gly-Cys [extracellular space] + H2O [cytosol] => ADP [cytosol] + Gly-Cys [cytosol] + H+ [cytosol] + phosphate [cytosol] | several | - | Oleispira_sp._MAG_01__testmultiplegenomes.RAST.CDS.100 | -
Glycyl-L-glutamine transport via ABC system | ATP [cytosol] + Glycyl-L-glutamine [extracellular space] + H2O [cytosol] => ADP [cytosol] + Glycyl-L-glutamine [cytosol] + H+ [cytosol] + phosphate [cytosol] | several | - | Oleispira_sp._MAG_01__testmultiplegenomes.RAST.CDS.100 | -
Glycyl-L-glutamate transport via ABC system | ATP [cytosol] + Glycyl-L-glutamate [extracellular space] + H2O [cytosol] => ADP [cytosol] + Glycyl-L-glutamate [cytosol] + H+ [cytosol] + phosphate [cytosol] | several | - | Oleispira_sp._MAG_01__testmultiplegenomes.RAST.CDS.100 | -
Transport of Glycylleucine by the Apical Pept1 Amino Acid Transporters | Glycylleucine [extracellular space] + H+ [extracellular space] => Glycylleucine [cytosol] + H+ [cytosol] | several | - | Oleispira_sp._MAG_01__testmultiplegenomes.RAST.CDS.100 | -
Glycyl-L-methionine transport via ABC system | ATP [cytosol] + Glycyl-L-methionine [extracellular space] + H2O [cytosol] => ADP [cytosol] + Glycyl-L-methionine [cytosol] + H+ [cytosol] + phosphate [cytosol] | several | - | Oleispira_sp._MAG_01__testmultiplegenomes.RAST.CDS.100 | -
Glycyl-L-phenylalanine transport via ABC system | ATP [cytosol] + Glycylphenylalanine [extracellular space] + H2O [cytosol] => ADP [cytosol] + Glycylphenylalanine [cytosol] + H+ [cytosol] + phosphate [cytosol] | several | - | Oleispira_sp._MAG_01__testmultiplegenomes.RAST.CDS.100 | -
Glycyl-L-proline transport via ABC system | ATP [cytosol] + Glycylproline [extracellular space] + H2O [cytosol] => ADP [cytosol] + Glycylproline [cytosol] + H+ [cytosol] + phosphate [cytosol] | several | - | Oleispira_sp._MAG_01__testmultiplegenomes.RAST.CDS.100 | -
Glycyl-L-tyrosine transport via ABC system | ATP [cytosol] + Glycyl-L-tyrosine [extracellular space] + H2O [cytosol] => ADP [cytosol] + Glycyl-L-tyrosine [cytosol] + H+ [cytosol] + phosphate [cytosol] | several | - | Oleispira_sp._MAG_01__testmultiplegenomes.RAST.CDS.100 | -
Guanosine Transport in via Proton Symport Reversible | Guanosine [extracellular space] + H+ [extracellular space] <=> Guanosine [cytosol] + H+ [cytosol] | several | - | Oleispira_sp._MAG_01__testmultiplegenomes.RAST.CDS.829 | -
H2O Transport via Diffusion | H2O [extracellular space] <=> H2O [cytosol] | several | - | - | -
Hexadecanoate transport via proton symport | H+ [extracellular space] + Hexadecanoate (n-C16:0) [extracellular space] => H+ [cytosol] + Hexadecanoate (n-C16:0) [cytosol] | several | - | Oleispira_sp._MAG_01__testmultiplegenomes.RAST.CDS.132 or Oleispira_sp._MAG_01__testmultiplegenomes.RAST.CDS.1517 | -
Heme transport via ABC system | ATP [cytosol] + H2O [cytosol] + Protoheme [extracellular space] => ADP [cytosol] + H+ [cytosol] + Protoheme [cytosol] + phosphate [cytosol] | several | 3.6.3.41 | - | -
L-histidine reversible transport via proton symport | H+ [extracellular space] + L-histidine [extracellular space] <=> H+ [cytosol] + L-histidine [cytosol] | several | - | - | -
L-isoleucine reversible transport via proton symport | H+ [extracellular space] + L-isoleucine [extracellular space] <=> H+ [cytosol] + L-isoleucine [cytosol] | several | - | - | -
Inosine Transport in via Proton Symport, Reversible | H+ [extracellular space] + Inosine [extracellular space] <=> H+ [cytosol] + Inosine [cytosol] | several | - | Oleispira_sp._MAG_01__testmultiplegenomes.RAST.CDS.829 | -
L-lysine transport out via proton antiport reversible | H+ [extracellular space] + L-lysine [cytosol] <=> H+ [cytosol] + L-lysine [extracellular space] | several | - | Oleispira_sp._MAG_01__testmultiplegenomes.RAST.CDS.2216 | -
L-methionyl-L-alanine transport via ABC system | ATP [cytosol] + H2O [cytosol] + L-methionyl-L-alanine [extracellular space] => ADP [cytosol] + H+ [cytosol] + L-methionyl-L-alanine [cytosol] + phosphate [cytosol] | several | - | Oleispira_sp._MAG_01__testmultiplegenomes.RAST.CDS.100 | -
manganese transport in via proton symport | H+ [extracellular space] + Mn2+ [extracellular space] => H+ [cytosol] + Mn2+ [cytosol] | several | - | - | -
Nicotinic acid transport by proton symport reversible | H+ [cytosol] + Nicotinate [cytosol] <=> H+ [extracellular space] + Nicotinate [extracellular space] | several | - | - | -
Sodium Proton Antiporter (H:Na Is 1:1) | H+ [extracellular space] + Sodium [cytosol] <=> H+ [cytosol] + Sodium [extracellular space] | several | - | Oleispira_sp._MAG_01__testmultiplegenomes.RAST.CDS.2868 or Oleispira_sp._MAG_01__testmultiplegenomes.RAST.CDS.1056 or (Oleispira_sp._MAG_01__testmultiplegenomes.RAST.CDS.3257 and Oleispira_sp._MAG_01__testmultiplegenomes.RAST.CDS.1975) or Oleispira_sp._MAG_01__testmultiplegenomes.RAST.CDS.3257 or Oleispira_sp._MAG_01__testmultiplegenomes.RAST.CDS.2170 or Oleispira_sp._MAG_01__testmultiplegenomes.RAST.CDS.690 | -
Transport of Ammonium ion | Ammonium [extracellular space] <=> Ammonium [cytosol] | several | - | - | -
nickel transport via ABC system | ATP [cytosol] + H2O [cytosol] + nickel [extracellular space] => ADP [cytosol] + H+ [cytosol] + nickel [cytosol] + phosphate [cytosol] | several | 3.6.3.24 | Oleispira_sp._MAG_01__testmultiplegenomes.RAST.CDS.103 | -
O2 transport in via diffusion | O2 [extracellular space] => O2 [cytosol] | several | - | - | -
Octadecanoate transport via proton symport | H+ [extracellular space] + octadecanoate (n-C18:0) [extracellular space] => H+ [cytosol] + octadecanoate (n-C18:0) [cytosol] | several | - | Oleispira_sp._MAG_01__testmultiplegenomes.RAST.CDS.132 or Oleispira_sp._MAG_01__testmultiplegenomes.RAST.CDS.1517 | -
Oxalate secretion by diffusion | oxalate(2-) [cytosol] => oxalate(2-) [extracellular space] | several | - | - | -
L-phenylalanine reversible transport via proton symport | H+ [extracellular space] + L-phenylalanine [extracellular space] <=> H+ [cytosol] + L-phenylalanine [cytosol] | several | - | - | -
phosphate transport via ABC system | ATP [cytosol] + H2O [cytosol] + phosphate [extracellular space] => ADP [cytosol] + H+ [cytosol] + 2 phosphate [cytosol] | several | 3.6.3.27 | Oleispira_sp._MAG_01__testmultiplegenomes.RAST.CDS.935 or Oleispira_sp._MAG_01__testmultiplegenomes.RAST.CDS.32 or Oleispira_sp._MAG_01__testmultiplegenomes.RAST.CDS.2268 or (Oleispira_sp._MAG_01__testmultiplegenomes.RAST.CDS.2267 or Oleispira_sp._MAG_01__testmultiplegenomes.RAST.CDS.31) | -
PIt6b irreversible | H+ [extracellular space] + phosphate [extracellular space] => H+ [cytosol] + phosphate [cytosol] | several | - | Oleispira_sp._MAG_01__testmultiplegenomes.RAST.CDS.2787 | -
PIt7ir | 3 Sodium [extracellular space] + phosphate [extracellular space] => 3 Sodium [cytosol] + phosphate [cytosol] | several | - | Oleispira_sp._MAG_01__testmultiplegenomes.RAST.CDS.561 | -
Diphosphate export via proton symport | H+ [cytosol] + Diphosphate [cytosol] => H+ [extracellular space] + Diphosphate [extracellular space] | several | - | Oleispira_sp._MAG_01__testmultiplegenomes.RAST.CDS.2787 | -
phosphonate transport via ABC system | ATP [cytosol] + H2O [cytosol] + Phosphonate [extracellular space] <=> ADP [cytosol] + H+ [cytosol] + phosphate [cytosol] + Phosphonate [cytosol] | several | - | Oleispira_sp._MAG_01__testmultiplegenomes.RAST.CDS.2741 | -
Na+/Proline-L Symporter | Sodium [extracellular space] + L-proline [extracellular space] => Sodium [cytosol] + L-proline [cytosol] | several | - | Oleispira_sp._MAG_01__testmultiplegenomes.RAST.CDS.1119 | -
riboflavin transport in via proton symport reversible | H+ [extracellular space] + Riboflavin [extracellular space] <=> H+ [cytosol] + Riboflavin [cytosol] | several | - | - | -
Siroheme transport via ABC system | ATP [cytosol] + H2O [cytosol] + Siroheme [extracellular space] => ADP [cytosol] + H+ [cytosol] + phosphate [cytosol] + Siroheme [cytosol] | several | - | - | -
sulfate transport in via proton symport | H+ [extracellular space] + sulfate [extracellular space] <=> H+ [cytosol] + sulfate [cytosol] | several | - | Oleispira_sp._MAG_01__testmultiplegenomes.RAST.CDS.621 or Oleispira_sp._MAG_01__testmultiplegenomes.RAST.CDS.2602 or Oleispira_sp._MAG_01__testmultiplegenomes.RAST.CDS.467 | -
succinate transport via proton symport | H+ [extracellular space] + Succinate [extracellular space] <=> H+ [cytosol] + Succinate [cytosol] | several | - | - | -
sulfate transport via ABC system | ATP [cytosol] + H2O [cytosol] + sulfate [extracellular space] => ADP [cytosol] + H+ [cytosol] + phosphate [cytosol] + sulfate [cytosol] | several | 3.6.3.25 | Oleispira_sp._MAG_01__testmultiplegenomes.RAST.CDS.2149 | -
Thymidine Transport in via Proton Symport Reversible | H+ [extracellular space] + Thymidine [extracellular space] <=> H+ [cytosol] + Thymidine [cytosol] | several | - | Oleispira_sp._MAG_01__testmultiplegenomes.RAST.CDS.829 | -
Thiamine Transport in via Proton Antiport | H+ [cytosol] + Thiamin [extracellular space] <=> H+ [extracellular space] + Thiamin [cytosol] | several | - | - | -
L-tryptophan reversible transport via proton symport | H+ [extracellular space] + L-tryptophan [extracellular space] <=> H+ [cytosol] + L-tryptophan [cytosol] | several | - | - | -
Tetradecanoate transport via proton symport | H+ [extracellular space] + tetradecanoate (n-C14:0) [extracellular space] => H+ [cytosol] + tetradecanoate (n-C14:0) [cytosol] | several | - | Oleispira_sp._MAG_01__testmultiplegenomes.RAST.CDS.132 or Oleispira_sp._MAG_01__testmultiplegenomes.RAST.CDS.1517 | -
uracil transport in via proton symport | H+ [extracellular space] + uracil [extracellular space] => H+ [cytosol] + uracil [cytosol] | several | - | Oleispira_sp._MAG_01__testmultiplegenomes.RAST.CDS.494 or Oleispira_sp._MAG_01__testmultiplegenomes.RAST.CDS.494 | -
Uridine Transport in via Proton Symport Reversible | H+ [extracellular space] + Uridine [extracellular space] <=> H+ [cytosol] + Uridine [cytosol] | several | - | Oleispira_sp._MAG_01__testmultiplegenomes.RAST.CDS.829 | -
L-valine reversible transport via proton symport | H+ [extracellular space] + L-valine [extracellular space] <=> H+ [cytosol] + L-valine [cytosol] | several | - | - | -
xanthine transport in via proton symport | H+ [extracellular space] + Xanthine [extracellular space] => H+ [cytosol] + Xanthine [cytosol] | several | - | Oleispira_sp._MAG_01__testmultiplegenomes.RAST.CDS.3172 or Oleispira_sp._MAG_01__testmultiplegenomes.RAST.CDS.3172 | -
zinc transport via ABC system | ATP [cytosol] + H2O [cytosol] + Zinc [extracellular space] => ADP [cytosol] + H+ [cytosol] + phosphate [cytosol] + Zinc [cytosol] | several | 3.6.3.5 | Oleispira_sp._MAG_01__testmultiplegenomes.RAST.CDS.3102 or Oleispira_sp._MAG_01__testmultiplegenomes.RAST.CDS.3099 or Oleispira_sp._MAG_01__testmultiplegenomes.RAST.CDS.3100 | -
Major Facilitator (Mfs) Tcdb:2.A.18.6.3 | L-glutamate [extracellular space] + Sodium [extracellular space] => L-glutamate [cytosol] + Sodium [cytosol] | several | - | Oleispira_sp._MAG_01__testmultiplegenomes.RAST.CDS.560 | -
Copper transport via ABC system | ATP [cytosol] + Cu2+ [extracellular space] + H2O [cytosol] => ADP [cytosol] + Cu2+ [cytosol] + H+ [cytosol] + phosphate [cytosol] | several | 3.6.3.4 | Oleispira_sp._MAG_01__testmultiplegenomes.RAST.CDS.2390 or Oleispira_sp._MAG_01__testmultiplegenomes.RAST.CDS.2391 | -
Copper export via ATPase | ATP [cytosol] + Cu2+ [cytosol] + H2O [cytosol] => ADP [cytosol] + Cu2+ [extracellular space] + H+ [cytosol] + phosphate [cytosol] | several | 3.6.3, 3.6.3.4 | Oleispira_sp._MAG_01__testmultiplegenomes.RAST.CDS.2391 or Oleispira_sp._MAG_01__testmultiplegenomes.RAST.CDS.2390 | -
Transport of Ferrous Iron into Blood | Fe3+ [cytosol] => Fe3+ [extracellular space] | several | - | - | -
iron (III) transport via ABC system | ATP [cytosol] + Fe3+ [extracellular space] + H2O [cytosol] => ADP [cytosol] + Fe3+ [cytosol] + H+ [cytosol] + phosphate [cytosol] | several | 3.6.3.30 | - | -
potassium transport via uniport reversible (facilitated diffusion) | potassium [extracellular space] <=> potassium [cytosol] | several | - | - | -
potassium proton antiporter irreversible | H+ [extracellular space] + potassium [cytosol] => H+ [cytosol] + potassium [extracellular space] | several | - | Oleispira_sp._MAG_01__testmultiplegenomes.RAST.CDS.185 | -
potassium irreversible transport  via proton symport | H+ [extracellular space] + potassium [extracellular space] => H+ [cytosol] + potassium [cytosol] | several | - | Oleispira_sp._MAG_01__testmultiplegenomes.RAST.CDS.3123 or Oleispira_sp._MAG_01__testmultiplegenomes.RAST.CDS.3124 | -
magnesium transport via ABC system | ATP [cytosol] + H2O [cytosol] + magnesium [extracellular space] => ADP [cytosol] + H+ [cytosol] + magnesium [cytosol] + phosphate [cytosol] | several | 3.6.3.2 | - | -
magnesium transport in/out via permease (no H+) | magnesium [cytosol] <=> magnesium [extracellular space] | several | - | Oleispira_sp._MAG_01__testmultiplegenomes.RAST.CDS.717 | -

Genes: Oleispira_sp._MAG_01__testmultiplegenomes.RAST.CDS.829, Oleispira_sp._MAG_01__testmultiplegenomes.RAST.CDS.3358, Oleispira_sp._MAG_01__testmultiplegenomes.RAST.CDS.100, Oleispira_sp._MAG_01__testmultiplegenomes.RAST.CDS.560, Oleispira_sp._MAG_01__testmultiplegenomes.RAST.CDS.2464, Oleispira_sp._MAG_01__testmultiplegenomes.RAST.CDS.434, Oleispira_sp._MAG_01__testmultiplegenomes.RAST.CDS.2528, Oleispira_sp._MAG_01__testmultiplegenomes.RAST.CDS.717, Oleispira_sp._MAG_01__testmultiplegenomes.RAST.CDS.2390, Oleispira_sp._MAG_01__testmultiplegenomes.RAST.CDS.2391, Oleispira_sp._MAG_01__testmultiplegenomes.RAST.CDS.1652, Oleispira_sp._MAG_01__testmultiplegenomes.RAST.CDS.590, Oleispira_sp._MAG_01__testmultiplegenomes.RAST.CDS.2287, Oleispira_sp._MAG_01__testmultiplegenomes.RAST.CDS.2455, Oleispira_sp._MAG_01__testmultiplegenomes.RAST.CDS.132, Oleispira_sp._MAG_01__testmultiplegenomes.RAST.CDS.1517, Oleispira_sp._MAG_01__testmultiplegenomes.RAST.CDS.3123, Oleispira_sp._MAG_01__testmultiplegenomes.RAST.CDS.3124, Oleispira_sp._MAG_01__testmultiplegenomes.RAST.CDS.185, Oleispira_sp._MAG_01__testmultiplegenomes.RAST.CDS.2216, Oleispira_sp._MAG_01__testmultiplegenomes.RAST.CDS.2868, Oleispira_sp._MAG_01__testmultiplegenomes.RAST.CDS.1056, Oleispira_sp._MAG_01__testmultiplegenomes.RAST.CDS.3257, Oleispira_sp._MAG_01__testmultiplegenomes.RAST.CDS.1975, Oleispira_sp._MAG_01__testmultiplegenomes.RAST.CDS.2170, Oleispira_sp._MAG_01__testmultiplegenomes.RAST.CDS.690, Oleispira_sp._MAG_01__testmultiplegenomes.RAST.CDS.103, Oleispira_sp._MAG_01__testmultiplegenomes.RAST.CDS.935, Oleispira_sp._MAG_01__testmultiplegenomes.RAST.CDS.32, Oleispira_sp._MAG_01__testmultiplegenomes.RAST.CDS.2268, Oleispira_sp._MAG_01__testmultiplegenomes.RAST.CDS.2267, Oleispira_sp._MAG_01__testmultiplegenomes.RAST.CDS.31, Oleispira_sp._MAG_01__testmultiplegenomes.RAST.CDS.2787, Oleispira_sp._MAG_01__testmultiplegenomes.RAST.CDS.561, Oleispira_sp._MAG_01__testmultiplegenomes.RAST.CDS.2741, Oleispira_sp._MAG_01__testmultiplegenomes.RAST.CDS.1119, Oleispira_sp._MAG_01__testmultiplegenomes.RAST.CDS.621, Oleispira_sp._MAG_01__testmultiplegenomes.RAST.CDS.2602, Oleispira_sp._MAG_01__testmultiplegenomes.RAST.CDS.467, Oleispira_sp._MAG_01__testmultiplegenomes.RAST.CDS.2149, Oleispira_sp._MAG_01__testmultiplegenomes.RAST.CDS.494, Oleispira_sp._MAG_01__testmultiplegenomes.RAST.CDS.3172, Oleispira_sp._MAG_01__testmultiplegenomes.RAST.CDS.3102, Oleispira_sp._MAG_01__testmultiplegenomes.RAST.CDS.3099, Oleispira_sp._MAG_01__testmultiplegenomes.RAST.CDS.3100